One subsystem of universe_archaea (cdanielmachado/carveme), a genome-scale metabolic model of an organism or community that the file does not name: 5 reactions.
The model file names no subsystems; reactions are grouped by the subsystem or pathway that their identifiers have in BiGG, VMH, KEGG or MetaCyc, so a group may be only a fragment of its pathway.

1. PHNO
   H2O + Nicotinamide adenine dinucleotide + Phosphonate ⇌ 3 H+ + Nicotinamide adenine dinucleotide - reduced + Phosphate  (cytosol)

2. PPPM
   3 H+ + Phosphoenolpyruvate ⇌ 3-Phosphonopyruvate  (cytosol)

3. P3PCL
   3-Phosphonopyruvate ⇌ Phosphonoacetaldehyde + CO2 + 2 H+  (cytosol)

4. PHHL2
   Phosphonoacetaldehyde + H2O + H+ + Nicotinamide adenine dinucleotide → Nicotinamide adenine dinucleotide - reduced + Phosphonoacetate  (cytosol)

5. PHHL
   H2O + Phosphonoacetate ⇌ Acetate + 3 H+ + Phosphate  (cytosol)

Subsystem: Phosphonate and phosphate metabolism